Nicotinate and nicotinamide metabolism in Methylibium petroleiphilum (strain PM1)
Subsystem of Path2Models BMID000000140793, a genome-scale metabolic model of Methylibium petroleiphilum (strain PM1). It holds 15 reactions and 21 genes.
The model assigns no subsystems; reactions are grouped by the KEGG pathway of their KEGG reaction, so a group may be only a fragment of its pathway. Arrows are two-way because the pipeline did not curate directions.

reaction | equation | compartment | EC | gene rule | PMID
MNXR55085_i: L-aspartate:oxygen oxidoreductase | H(+) + hydrogen peroxide + Iminoaspartate <=> dioxygen + L-aspartate(1-) | intracellular | 1.4.3.16 | Mpe_A1551 or MetaCyc_GHBE_1573_MONOMER | -
MNXR60407_i: L-aspartate:NADP+ oxidoreductase (deaminating) | H(+) + H(+) + Iminoaspartate + NADPH <=> L-aspartate(1-) + NADP(+) | intracellular | 1.4.1.21 | Mpe_A1551 | -
MNXR55081_i: L-aspartate:NAD+ oxidoreductase (deaminating) | H(+) + H(+) + NADH(2-) + Iminoaspartate <=> L-aspartate(1-) + NAD(+) | intracellular | 1.4.1.21 | Mpe_A1551 | -
MNXR33034_i: Deamido-NAD+:L-glutamine amido-ligase (AMP-forming) | H2O + ATP + deamido-NAD(2-) + L-glutamine zwitterion <=> H(+) + diphosphate(3-) + AMP + NAD(+) + L-glutamate | intracellular | 6.3.1.5, 6.3.5.1 | Mpe_A2113 or MetaCyc_GHBE_2139_MONOMER | -
MNXR3827_i: ATP:nicotinamide-nucleotide adenylyltransferase | H(+) + ATP + beta-nicotinamide D-ribonucleotide <=> diphosphate(3-) + NAD(+) | intracellular | 2.7.7.1, 2.7.7.18 | Mpe_A1340 | -
MNXR3759_i: ATP:NAD+ 2'-phosphotransferase | H(+) + NADP(+) + ADP <=> ATP + NAD(+) | intracellular | 2.7.1.23 | Mpe_A3334 or Mpe_A3568 or Mpe_A3570 or Mpe_A3571 or MetaCyc_GHBE_3373_MONOMER | -
MNXR3771_i: NADPH:NAD+ oxidoreductase | NADPH + NAD(+) <=> NADH(2-) + NADP(+) | intracellular | 1.6.1.1, 1.6.1.2 | Mpe_A3568 or Mpe_A3570 or Mpe_A3571 or Mpe_A3334 or MetaCyc_GHBE_3613_MONOMER or MetaCyc_GHBE_3615_MONOMER or MetaCyc_GHBE_3616_MONOMER | -
MNXR3767_i: NADP+ 2'-phosphohydrolase | H2O + NADP(+) <=> NAD(+) + phosphate | intracellular | 3.1.3.- | - | -
MNXR3769_i: deamido-NAD+:ammonia ligase (AMP-forming) | H(+) + diphosphate(3-) + AMP + NAD(+) <=> NH4(+) + ATP + deamido-NAD(2-) | intracellular | 6.3.1.5, 6.3.5.1 | Mpe_A2113 or MetaCyc_GHBE_2139_MONOMER | -
MNXR3836_i: ATP:nicotinamide-nucleotide adenylyltransferase | H(+) + nicotinate beta-D-ribonucleotide + ATP <=> diphosphate(3-) + deamido-NAD(2-) | intracellular | 2.7.7.1, 2.7.7.18 | Mpe_A1340 or MetaCyc_GHBE_1356_MONOMER | -
MNXR55770_i: Nicotinate-nucleotide:pyrophosphate phosphoribosyltransferase (carboxylating) | 2 H(+) + 5-phosphoribosyl diphosphate + quinolinate(2-) <=> diphosphate(3-) + CO(2) + nicotinate beta-D-ribonucleotide | intracellular | 2.4.2.19 | Mpe_A1553 or MetaCyc_GHBE_1575_MONOMER | -
MNXR3870_i: Nicotinate D-ribonucleotide phosphohydrolase | nicotinate beta-D-ribonucleotide + H2O <=> beta-D-ribosylnicotinate + phosphate | intracellular | 3.1.3.5 | Mpe_A1252 or Mpe_A3141 | -
MNXR3745_i: NAD+ phosphohydrolase | H2O + NAD(+) <=> 2 H(+) + AMP + beta-nicotinamide D-ribonucleotide | intracellular | 3.6.1.22, 3.6.1.9, 6.5.1.2 | - | -
MNXR15016_i: Nicotinamide ribonucleotide phosphohydrolase | H2O + beta-nicotinamide D-ribonucleotide <=> beta-nicotinamide D-riboside + phosphate | intracellular | 3.1.3.5 | Mpe_A1252 or Mpe_A3141 or MetaCyc_GHBE_3178_MONOMER or MetaCyc_GHBE_1265_MONOMER | -
MNXR55871_i: glycerone phosphate:iminosuccinate alkyltransferase (cyclizing) | Iminoaspartate + glycerone phosphate <=> 2 H2O + quinolinate(2-) + phosphate | intracellular | 2.5.1.72 | MetaCyc_GHBE_1576_MONOMER | -